Tryptophan metabolism in Campylobacter gracilis RM3268
Subsystem of AGORA 1.03 Campylobacter gracilis RM3268, a genome-scale metabolic model of Campylobacter gracilis RM3268. It holds 9 reactions and 7 genes.

1. anthranilate synthase (ANS), EC 4.1.3.27
   chorismate + L-glutamine -> anthranilate + L-glutamate(1-) + H+ + pyruvate  (cytosol)
   Genes: 553220.3.peg.271 or 553220.3.peg.272

2. anthranilate phosphoribosyltransferase (ANPRT), EC 2.4.2.18
   anthranilate + 5-Phospho-alpha-D-ribose 1-diphosphate -> Diphosphate + N-(5-Phospho-D-ribosyl)anthranilate  (cytosol)
   Genes: 553220.3.peg.272

3. phosphoribosylanthranilate isomerase (PRAI), EC 5.3.1.24
   N-(5-Phospho-D-ribosyl)anthranilate <-> 1-(2-Carboxyphenylamino)-1-deoxy-D-ribulose 5-phosphate  (cytosol)

4. indole-3-glycerol-phosphate synthase (IGPS), EC 4.1.1.48
   1-(2-Carboxyphenylamino)-1-deoxy-D-ribulose 5-phosphate + H+ -> C-(3-Indolyl)-glycerol 3-phosphate + CO2 + H2O  (cytosol)
   Genes: 553220.3.peg.1895

5. tryptophan synthase (indoleglycerol phosphate) (TRPS1), EC 4.2.1.20
   C-(3-Indolyl)-glycerol 3-phosphate + L-serine -> Glyceraldehyde 3-phosphate + H2O + L-tryptophan  (cytosol)
   Genes: 553220.3.peg.286 or 553220.3.peg.287

6. tryptophan transaminase (TRPTA), EC 2.6.1.27
   2-Oxoglutarate + L-tryptophan <-> L-glutamate(1-) + Indolepyruvate  (cytosol)
   Genes: 553220.3.peg.324 or 553220.3.peg.1966

7. tryptophan synthase (indoleglycerol phosphate) (TRPS3), EC 4.1.2.8, 4.2.1.20
   C-(3-Indolyl)-glycerol 3-phosphate -> Glyceraldehyde 3-phosphate + Indole  (cytosol)
   Genes: 553220.3.peg.286 or 553220.3.peg.287

8. tryptophan synthase (indole) (TRPS2), EC 4.2.1.122, 4.2.1.20
   Indole + L-serine -> H2O + L-tryptophan  (cytosol)
   Genes: 553220.3.peg.286 or 553220.3.peg.287

9. anthranilate synthase 2 (ANS2), EC 4.1.3.27
   chorismate + Ammonium -> anthranilate + H2O + H+ + pyruvate  (cytosol)
   Genes: 553220.3.peg.271 or 553220.3.peg.272